bin17.fa_assembly.RAST.mdl (vicru93/Community-scale-metabolic-modelling-in-AD): Fructose and mannose metabolism
Organism: an organism or community that the file does not name
3 reactions and 7 genes.
The model file names no subsystems; reactions are grouped by the subsystem or pathway that their identifiers have in BiGG, VMH, KEGG or MetaCyc, so a group may be only a fragment of its pathway.

1. GDP-mannose 4,6-hydro-lyase (GDP-4-dehydro-6-deoxy-D-mannose-forming), EC 4.2.1.47
   GDP-mannose → H2O + GDP-4-dehydro-D-rhamnose  (cytosol)
   Genes: bin17.fa_assembly.RAST.CDS.1798_mRNA and bin17.fa_assembly.RAST.CDS.1798
   Rhea 23823, 23821; KEGG R00888; MetaNetX MNXR100377

2. L-Fuculose-1-phosphate lactaldehyde-lyase, EC 4.1.2.17
   L-Fuculose1-phosphate ⇌ Glycerone-phosphate + L-Lactaldehyde  (cytosol)
   Genes: bin17.fa_assembly.RAST.CDS.1037_mRNA and bin17.fa_assembly.RAST.CDS.1037
   Rhea 12936; KEGG R02262; MetaNetX MNXR99470

3. D-Mannose 6-phosphate 1,6-phosphomutase, EC 5.4.2.8
   D-mannose-6-phosphate ⇌ D-Mannose1-phosphate  (cytosol)
   Genes: bin17.fa_assembly.RAST.CDS.1797 and bin17.fa_assembly.RAST.CDS.851 and bin17.fa_assembly.RAST.CDS.2138
   Rhea 11143; KEGG R01818; MetaNetX MNXR138640, MNXR101729